BU_carveme_hom (zimmmermann-kogadeeva-group/GEMsembler): Anaplerotic Reactions
Organism: an organism or community that the file does not name
5 reactions and 3 genes.
The model file names no subsystems; reactions are grouped by the subsystem or pathway that their identifiers have in BiGG, VMH, KEGG or MetaCyc, so a group may be only a fragment of its pathway.

- L-Malate + NAD+ → CO2 + NADH + Pyruvate in the cytosol. Malic enzyme (NAD) (EC 1.1.1.38, 1.1.1.39), encoded by WP_005826960.1. Rhea 12653, 12654; KEGG R00214; MetaNetX MNXR101446.
- L-Malate + NADP+ → CO2 + NADPH + Pyruvate in the cytosol. Malic enzyme (NADP) (EC 1.1.1.40), encoded by WP_005826960.1. Rhea 18253, 18254; KEGG R00216; MetaNetX MNXR101443.
- H2O + Diphosphate → H+ + 2 Phosphate in the cytosol. Inorganic diphosphatase (EC 3.6.1.1), encoded by WP_005824046.1. Rhea 24576, 24577; KEGG R00004; MetaNetX MNXR100808.
- H2O + Inorganic triphosphate → H+ + Phosphate + Diphosphate in the cytosol. Inorganic triphosphatase (EC 3.6.1.25), encoded by WP_005824046.1. Rhea 14157, 14158; KEGG R00138; MetaNetX MNXR103069.
- ATP + Oxaloacetate → ADP + CO2 + Phosphoenolpyruvate in the cytosol. Phosphoenolpyruvate carboxykinase (EC 4.1.1.49), encoded by WP_005830728.1. Rhea 18617, 18618; KEGG R00341; MetaNetX MNXR103099.

Genes: WP_005826960.1, WP_005824046.1, WP_005830728.1